Path2Models BMID000000142379: Ascorbate and aldarate metabolism
Organism: Pan paniscus
6 reactions and 14 genes.
The model assigns no subsystems; reactions are grouped by the KEGG pathway of their KEGG reaction, so a group may be only a fragment of its pathway. Arrows are two-way because the pipeline did not curate directions.

reaction | equation | compartment | EC | gene rule | PMID
MNXR5727_i: 2,5-dioxopentanoate:NADP+ 5-oxidoreductase | H2O + NADP(+) + 2,5-dioxopentanoate <-> 2 H(+) + 2-oxoglutarate + NADPH | intracellular | 1.2.1.-, 1.2.1.26, 1.2.1.3 | ALDH3A2 or ALDH2 or ALDH1B1 | -
MNXR5652_i: L-Gulono-1,4-lactone lactonohydrolase | H2O + L-gulono-1,4-lactone <-> H(+) + L-gulonate | intracellular | 3.1.1.17, 3.1.1.25 | RGN | -
MNXR24865_i: UDP-glucose:NAD+ 6-oxidoreductase | H2O + UDP-D-glucose(2-) + 2 NAD(+) <-> 3 H(+) + 2 NADH(2-) + UDP-alpha-D-glucuronate(3-) | intracellular | 1.1.1.22 | UGDH | -
MNXR31570_i: D-Glucuronolactone:NAD+ oxidoreductase | 3 H(+) + NADH(2-) + D-glucarate <-> D-glucurono-6,3-lactone + 2 H2O + NAD(+) | intracellular | 1.2.1.3 | ALDH3A2 or ALDH2 or ALDH7A1 or ALDH1B1 or ALDH9A1 | -
MNXR56004_i: UDP-glucuronate glucuronohydrolase | H2O + UDP-alpha-D-glucuronate(3-) <-> H(+) + UDP + D-glucopyranuronate | intracellular | 2.4.1.17, 3.2.1.- | LOC100973813 or UGT2B4 or LOC100976704 or LOC100977378 or LOC100978938 or LOC100984166 | -
MNXR3107_i: myo-Inositol:oxygen oxidoreductase | H(+) + H2O + D-glucopyranuronate <-> myo-inositol + dioxygen | intracellular | 1.13.99.1 | MIOX | -